Cardiolipin Biosynthesis CL(i-12:0/i-20:0/a-25:0/18:2(9Z,11Z)) (SMP0053736, PW054644)

Organism: Homo sapiens
Category: Disease

Summary:
Cardiolipin (CL) is an important component of the inner mitochondrial membrane where it constitutes about 20% of the total lipid composition. It is essential for the optimal function of numerous enzymes that are involved in mitochondrial energy metabolism. (Wikipedia) Cardiolipin biosynthesis occurs mainly in the mitochondria, but there also exists an alternative synthesis route for CDP-diacylglycerol that takes place in the endoplasmic reticulum. This second route may supplement this pathway. All membrane-localized enzymes are coloured dark green in the image. First, dihydroxyacetone phosphate (or glycerone phosphate) from glycolysis is used by the cytosolic enzyme glycerol-3-phosphate dehydrogenase [NAD(+)] to synthesize sn-glycerol 3-phosphate. Second, the mitochondrial outer membrane enzyme glycerol-3-phosphate acyltransferase esterifies an acyl-group to the sn-1 position of sn-glycerol 3-phosphate to form 1-acyl-sn-glycerol 3-phosphate (lysophosphatidic acid or LPA). Third, the enzyme 1-acyl-sn-glycerol-3-phosphate acyltransferase converts LPA into phosphatidic acid (PA or 1,2-diacyl-sn-glycerol 3-phosphate) by esterifying an acyl-group to the sn-2 position of the glycerol backbone. PA is then transferred to the inner mitochondrial membrane to continue cardiolipin synthesis. Fourth, magnesium-dependent phosphatidate cytidylyltransferase catalyzes the conversion of PA into CDP-diacylglycerol. Fifth, CDP-diacylglycerol--glycerol-3-phosphate 3-phosphatidyltransferase synthesizes phosphatidylglycerophosphate (PGP). Sixth, phosphatidylglycerophosphatase and protein-tyrosine phosphatase dephosphorylates PGP to form phosphatidylglycerol (PG). Last, cardiolipin synthase catalyzes the synthesis of cardiolipin by transferring a phosphatidyl group from a second CDP-diacylglycerol to PG. It requires a divalent metal cation cofactor. Newly synthesized cardiolipins undergo remodeling, a process carried out by the enzyme tafazzin. A mutated tafazzin gene disrupts this post-synthetic remodeling and causes Barth syndrome (BTHS), an X-linked human disease (PMID: 16973164). BTHS patients seem to lack acyl specificity and consequently, many potential cardiolipin species can exist (PMID: 16226238).

Steps:
1. NADH + Dihydroxyacetone phosphate + Hydrogen Ion => NAD + Glycerol 3-phosphate; catalysed by Glycerol-3-phosphate dehydrogenase [NAD(+)], cytoplasmic (GPD1)
2. Isododecanoyl-CoA + Glycerol 3-phosphate => Coenzyme A + LPA(i-12:0/0:0); catalysed by Glycerol-3-phosphate acyltransferase 1, mitochondrial (GPAM)
3. LPA(i-12:0/0:0) + Isoeicosanoyl-CoA => Coenzyme A + PA(i-12:0/i-20:0); catalysed by 1-acyl-sn-glycerol-3-phosphate acyltransferase epsilon (AGPAT5)
4. Cytidine triphosphate + PA(i-12:0/i-20:0) => CDP-DG(i-12:0/i-20:0) + Pyrophosphate; catalysed by Phosphatidate cytidylyltransferase 2 (CDS2); EC 2.7.7.41
5. CDP-DG(i-12:0/i-20:0) + Glycerol 3-phosphate => Cytidine monophosphate + PGP(i-12:0/i-20:0); catalysed by CDP-diacylglycerol--glycerol-3-phosphate 3-phosphatidyltransferase, mitochondrial (PGS1); EC 2.7.8.5
6. Water + PGP(i-12:0/i-20:0) => Phosphate + PG(i-12:0/i-20:0); catalysed by Phosphatidylglycerophosphatase and protein-tyrosine phosphatase 1 (PTPMT1)
7. CDP-DG(a-25:0/18:2(9Z,11Z)) + PG(i-12:0/i-20:0) => Cytidine monophosphate + CL(i-12:0/i-20:0/a-25:0/18:2(9Z,11Z)); catalysed by Cardiolipin synthase (CRLS1)

Linked pathways:
Glycolysis via Dihydroxyacetone phosphate

Proteins:
Phosphatidate cytidylyltransferase 2 (CDS2, O95674); Cardiolipin synthase (CRLS1, Q9UJA2); CDP-diacylglycerol--glycerol-3-phosphate 3-phosphatidyltransferase, mitochondrial (PGS1, Q32NB8); Glycerol-3-phosphate acyltransferase 1, mitochondrial (GPAM, Q9HCL2); Glycerol-3-phosphate dehydrogenase [NAD(+)], cytoplasmic (GPD1, P21695); Phosphatidylglycerophosphatase and protein-tyrosine phosphatase 1 (PTPMT1, Q8WUK0); 1-acyl-sn-glycerol-3-phosphate acyltransferase epsilon (AGPAT5, Q9NUQ2)

Metabolites:
CDP-DG(a-25:0/18:2(9Z,11Z)); CDP-DG(i-12:0/i-20:0); CL(i-12:0/i-20:0/a-25:0/18:2(9Z,11Z)); Coenzyme A; Cytidine monophosphate; Cytidine triphosphate; Dihydroxyacetone phosphate; Glycerol 3-phosphate; Hydrogen Ion; Isododecanoyl-CoA; Isoeicosanoyl-CoA; LPA(i-12:0/0:0); NAD; NADH; PA(i-12:0/i-20:0); PG(i-12:0/i-20:0); PGP(i-12:0/i-20:0); Phosphate; Pyrophosphate; Water

References:
PMID 16678169, PMID 21173190, PMID 22409430, PMID 18238778, PMID 16460752, PMID 24549054, PMID 7772607, PMID 14702039, PMID 17974005